One subsystem of Path2Models BMID000000141853, a genome-scale metabolic model of Salmonella enterica subsp. enterica serovar Typhimurium str. T000240: 1 reaction and 3 genes.
The model assigns no subsystems; reactions are grouped by the KEGG pathway of their KEGG reaction, so a group may be only a fragment of its pathway. Arrows are two-way because the pipeline did not curate directions.

1. (1S,2R)-1-C-(indol-3-yl)glycerol 3-phosphate D-glyceraldehyde-3-phosphate-lyase, EC 4.1.2.8, 4.2.1.20
   indole + D-glyceraldehyde 3-phosphate ⇌ (1S,2R)-1-C-(indol-3-yl)glycerol 3-phosphate(2-)  (intracellular)
   Genes: STMDT12_C17500 or MetaCyc_GH9O_1515_MONOMER or MetaCyc_GH9O_1516_MONOMER

Genes: STMDT12_C17500, MetaCyc_GH9O_1515_MONOMER, MetaCyc_GH9O_1516_MONOMER

Subsystem: Benzoxazinoid biosynthesis